Escherichia coli K12 SEED model (ModelSEED/ProjectNotebooks): Arginine and proline metabolism
Organism: Escherichia coli K-12
22 reactions and 22 genes.
The model file names no subsystems; reactions are grouped by the subsystem or pathway that their identifiers have in BiGG, VMH, KEGG or MetaCyc, so a group may be only a fragment of its pathway.

reaction | equation | compartment | EC | gene rule | PMID
N2-Acetyl-L-ornithine:2-oxoglutarate aminotransferase | 2-Oxoglutarate + N-Acetylornithine <-> L-Glutamate + 2-Acetamido-5-oxopentanoate | cytosol | 2.6.1.11 | peg.3294 | -
Acetyl-CoA:L-glutamate N-acetyltransferase | Acetyl-CoA + L-Glutamate -> CoA + H+ + N-Acetyl-L-glutamate | cytosol | 2.3.1.1 | peg.2771 | -
ATP:N-acetyl-L-glutamate 5-phosphotransferase | ATP + H+ + N-Acetyl-L-glutamate -> ADP + n-acetylglutamyl-phosphate | cytosol | 2.7.2.8 | peg.3879 | -
N-Acetyl-L-glutamate-5-semialdehyde:NADP+ 5-oxidoreductase | NADP + Phosphate + 2-Acetamido-5-oxopentanoate <-> NADPH + n-acetylglutamyl-phosphate | cytosol | 1.2.1.38 | peg.3878 | -
ATP:L-glutamate 5-phosphotransferase | ATP + L-Glutamate + H+ -> ADP + L-Glutamyl 5-phosphate | cytosol | 2.7.2.11 | peg.237 | -
L-Glutamate-5-semialdehyde:NADP+ 5-oxidoreductase (phosphorylationg) | NADPH + L-Glutamyl 5-phosphate -> NADP + Phosphate + L-Glutamate5-semialdehyde | cytosol | 1.2.1.41 | peg.238 | -
L-glutamate 5-semialdehyde dehydratase (spontaneous) | L-Glutamate5-semialdehyde -> H2O + H+ + 1-Pyrroline-5-carboxylate | cytosol | - | unknown gene | -
L-Proline:NADP+ 5-oxidoreductase | NADPH + H+ + 1-Pyrroline-5-carboxylate -> NADP + L-Proline | cytosol | 1.5.1.2 | peg.383 | -
Proline dehydrogenase | FAD + L-Proline -> FADH2 + 1-Pyrroline-5-carboxylate | cytosol | 1.5.99.8 | peg.1002 | -
N2-Acetyl-L-ornithine amidohydrolase | H2O + N-Acetylornithine -> Acetate + Ornithine | cytosol | 3.5.1.14 | peg.3877 | -
Carbamoyl-phosphate:L-ornithine carbamoyltransferase | Ornithine + Carbamoylphosphate <-> Phosphate + 2 H+ + Citrulline | cytosol | 2.1.3.3 | (peg.269) or (peg.4164) | -
L-Ornithine carboxy-lyase | Ornithine + H+ -> CO2 + Putrescine | cytosol | 4.1.1.17 | (peg.683) or (peg.2916) | -
putrescine:2-oxoglutarate aminotransferase | 2-Oxoglutarate + Putrescine -> L-Glutamate + 4-Aminobutanal | cytosol | 2.6.1.29 | unknown gene | -
4-aminobutanal:NAD+ 1-oxidoreductase | H2O + NAD + 4-Aminobutanal -> NADH + 2 H+ + GABA | cytosol | 1.2.1.3 | unknown gene | -
L-Ornithine:2-oxo-acid aminotransferase | 2-Oxoglutarate + Ornithine -> L-Glutamate + L-Glutamate5-semialdehyde | cytosol | 2.6.1.13 | peg.3020 | -
succinyl-CoA:L-arginine N2-succinyltransferase | L-Arginine + Succinyl-CoA -> CoA + H+ + N2-Succinyl-L-arginine | cytosol | 2.3.1.109 | peg.1730 | -
N2-succinyl-L-arginine iminohydrolase (decarboxylating) | 2 H2O + 2 H+ + N2-Succinyl-L-arginine -> CO2 + 2 NH3 + N2-Succinyl-L-ornithine | cytosol | 3.5.3.23 | peg.1731 | -
N2-succinyl-L-ornithine:2-oxoglutarate 5-aminotransferase | 2-Oxoglutarate + N2-Succinyl-L-ornithine -> L-Glutamate + N-Succinyl-L-glutamate 5-semialdehyde | cytosol | 2.6.1.81 | peg.1728 | -
N-succinyl-L-glutamate 5-semialdehyde:NAD+ oxidoreductase | H2O + NAD + N-Succinyl-L-glutamate 5-semialdehyde -> NADH + 2 H+ + N-Succinyl-L-glutamate | cytosol | 1.2.1.71 | peg.1729 | -
N-succinyl-L-glutamate amidohydrolase | H2O + N-Succinyl-L-glutamate -> L-Glutamate + Succinate | cytosol | 3.5.1.96 | peg.1727 | -
L-Arginine carboxy-lyase | L-Arginine + H+ -> CO2 + Agmatine | cytosol | 4.1.1.19 | (peg.2889) or (peg.4029) | -
Agmatine amidinohydrolase | H2O + Agmatine -> Urea + Putrescine | cytosol | 3.5.3.11 | peg.2888 | -

Genes: peg.2771, peg.3879, peg.3878, peg.3294, peg.3877, peg.269, peg.4164, peg.1730, peg.1728, peg.1731, peg.1729, peg.1727, peg.238, peg.237, peg.383, peg.1002, peg.2889, peg.4029, peg.2888, peg.683, peg.2916, peg.3020